Cardiolipin Biosynthesis CL(8:0/11:0/i-12:0/17:0) (SMP0228593)

Organism: Homo sapiens
Category: Metabolite Pathway / Metabolic

Reactions among these elements:
1. Dihydroxyacetone phosphate + NADH => Glycerol 3-phosphate + NAD; catalyst: Glycerol-3-phosphate dehydrogenase [NAD(+)], cytoplasmic (GPD1)
2. Octanoyl-CoA + Glycerol 3-phosphate => Coenzyme A + LysoPA(8:0/0:0); catalyst: Glycerol-3-phosphate acyltransferase (GPAM)

Proteins:
Glycerol-3-phosphate dehydrogenase [NAD(+)], cytoplasmic (GPD1, P21695); 1-Acyl-sn-glycerol-3-phosphate acyltransferase epsilon (AGPAT5, Q9NUQ2); Phosphatidate cytidylyltransferase 2 (CDS2, O95674); CDP-diacylglycerol--glycerol-3-phosphate 3-phosphatidyltransferase, mitochondrial (PGS1, Q32NB8); Phosphatidylglycerophosphatase and protein-tyrosine phosphatase 1 (PTPMT1, Q8WUK0); Cardiolipin synthase (CRLS1, Q9UJA2); Glycerol-3-phosphate acyltransferase

Genes in the diagram:
GPAM

Metabolites:
Coenzyme A; Cytidine monophosphate; Cytidine triphosphate; Dihydroxyacetone phosphate; Glycerol 3-phosphate; Hydrogen Ion; LysoPA(8:0/0:0); NAD; NADH; Octanoyl-CoA; PG(16:0/16:0); Phosphate; Pyrophosphate; Undecanoyl-CoA; Water

Description:
Cardiolipin (CL) is an important component of the inner mitochondrial membrane where it constitutes about 20% of the total lipid composition. It is essential for the optimal function of numerous enzymes that are involved in mitochondrial energy metabolism (Wikipedia). Cardiolipin biosynthesis occurs mainly in the mitochondria, but there also exists an alternative synthesis route for CDP-diacylglycerol that takes place in the endoplasmic reticulum. This second route may supplement this pathway. All membrane-localized enzymes are coloured dark green in the image. First, dihydroxyacetone phosphate (or glycerone phosphate) from glycolysis is used by the cytosolic enzyme glycerol-3-phosphate dehydrogenase [NAD(+)] to synthesize sn-glycerol 3-phosphate. Second, the mitochondrial outer membrane enzyme glycerol-3-phosphate acyltransferase esterifies an acyl-group to the sn-1 position of sn-glycerol 3-phosphate to form 1-acyl-sn-glycerol 3-phosphate (lysophosphatidic acid or LPA). Third, the enzyme 1-acyl-sn-glycerol-3-phosphate acyltransferase converts LPA into phosphatidic acid (PA or 1,2-diacyl-sn-glycerol 3-phosphate) by esterifying an acyl-group to the sn-2 position of the glycerol backbone. PA is then transferred to the inner mitochondrial membrane to continue cardiolipin synthesis. Fourth, magnesium-dependent phosphatidate cytidylyltransferase catalyzes the conversion of PA into CDP-diacylglycerol. Fifth, CDP-diacylglycerol--glycerol-3-phosphate 3-phosphatidyltransferase synthesizes phosphatidylglycerophosphate (PGP). Sixth, phosphatidylglycerophosphatase and protein-tyrosine phosphatase dephosphorylates PGP to form phosphatidylglycerol (PG). Last, cardiolipin synthase catalyzes the synthesis of cardiolipin by transferring a phosphatidyl group from a second CDP-diacylglycerol to PG. It requires a divalent metal cation cofactor.

References:
PMID 16678169, PMID 21173190, PMID 22409430, PMID 16460752, PMID 24549054, PMID 7772607, PMID 14702039, PMID 17974005